One subsystem of AGORA2 Bacillus halodurans C 125, a genome-scale metabolic model of Bacillus halodurans C 125, version 2.01: 149 reactions and 28 genes (part 2 of 2).

reaction | equation | compartment | EC | gene rule | PMID
3-oxoacyl-[acyl-carrier-protein] reductase (n-C14:0) | 3-Oxotetradecanoyl-[acyl-carrier protein] + proton + Nicotinamide adenine dinucleotide phosphate - reduced ⇌ (R)-3-Hydroxytetradecanoyl-[acyl-carrier protein] + Nicotinamide adenine dinucleotide phosphate | cytosol | 1.1.1.100 | g.598.peg.3892 or g.598.peg.3447 or g.598.peg.3935 or g.598.peg.2595 or g.598.peg.1279 or g.598.peg.1961 or g.598.peg.4008 | -
enoyl-[acyl-carrier-protein] reductase (NADPH) (n-C12:0) | proton + Nicotinamide adenine dinucleotide phosphate - reduced + trans-Dodec-2-enoyl-[acyl-carrier protein] → Dodecanoyl-ACP (n-C12:0ACP) + Nicotinamide adenine dinucleotide phosphate | cytosol | 1.3.1.10 | g.598.peg.4062 | -
12mttritec2eACP[c][e]:nad[c]P+ oxidoreductase (A-specific) | 12-methyl-trans-tridec-2-enoyl-ACP + proton + Nicotinamide adenine dinucleotide phosphate - reduced → 12-methyl-tridecanoyl-ACP + Nicotinamide adenine dinucleotide phosphate | cytosol | 1.3.1.10 | g.598.peg.4062 | -
12-methyl-tridecanoyl-ACPmalonyl-[acyl-carrier-protein] C-acyltransferase (decarboxylating) | 12-methyl-tridecanoyl-ACP + proton + Malonyl-[acyl-carrier protein] → 14-methyl-3-oxo-pentadecanoyl-ACP + acyl carrier protein + Carbon dioxide | cytosol | 2.3.1.41 | (g.598.peg.1707 or g.598.peg.4204 or g.598.peg.2580) and (g.598.peg.1011 or g.598.peg.2698) | -
14-methyl-3-oxo-pentadecanoyl-ACPNADP+ oxidoreductase | 14-methyl-3-oxo-pentadecanoyl-ACP + proton + Nicotinamide adenine dinucleotide phosphate - reduced ⇌ 14-methyl-3-hydroxy-pentadecanoyl-ACP + Nicotinamide adenine dinucleotide phosphate | cytosol | 1.1.1.100 | g.598.peg.1279 or g.598.peg.2595 or g.598.peg.1961 or g.598.peg.4008 or g.598.peg.3892 or g.598.peg.3935 or g.598.peg.3447 | -
12-methyl-trans-tridec-2-enoyl-ACPNAD+ oxidoreductase (A-specific) | 12-methyl-trans-tridec-2-enoyl-ACP + proton + Nicotinamide adenine dinucleotide - reduced → 12-methyl-tridecanoyl-ACP + Nicotinamide adenine dinucleotide | cytosol | 1.3.1.9 | g.598.peg.2391 | -
enoyl-[acyl-carrier-protein] reductase (NADH) (n-C14:0) | proton + Nicotinamide adenine dinucleotide - reduced + trans-Tetradec-2-enoyl-[acyl-carrier protein] → Myristoyl-ACP (n-C14:0ACP) + Nicotinamide adenine dinucleotide | cytosol | 1.3.1.9 | g.598.peg.2391 | -
3-oxoacyl-[acyl-carrier-protein] synthase (n-C16:0) | proton + Malonyl-[acyl-carrier protein] + Myristoyl-ACP (n-C14:0ACP) → 3-Oxohexadecanoyl-[acyl-carrier protein] + acyl carrier protein + Carbon dioxide | cytosol | 2.3.1.41 | (g.598.peg.1011 or g.598.peg.2698) and (g.598.peg.2580 or g.598.peg.4204 or g.598.peg.1707) | -
3-oxoacyl-[acyl-carrier-protein] reductase (n-C16:0) | 3-Oxohexadecanoyl-[acyl-carrier protein] + proton + Nicotinamide adenine dinucleotide phosphate - reduced ⇌ R-3-hydroxypalmitoyl-[acyl-carrier protein] + Nicotinamide adenine dinucleotide phosphate | cytosol | 1.1.1.100 | g.598.peg.4008 or g.598.peg.1279 or g.598.peg.1961 or g.598.peg.2595 or g.598.peg.3935 or g.598.peg.3447 or g.598.peg.3892 | -
enoyl-[acyl-carrier-protein] reductase (NADPH) (n-C14:0) | proton + Nicotinamide adenine dinucleotide phosphate - reduced + trans-Tetradec-2-enoyl-[acyl-carrier protein] → Myristoyl-ACP (n-C14:0ACP) + Nicotinamide adenine dinucleotide phosphate | cytosol | 1.3.1.10 | g.598.peg.4062 | -
14mtpentdec2eACP[c][e]:nad[c]P+ oxidoreductase (A-specific) | 14-methyl-trans-pentadec-2-enoyl-ACP + proton + Nicotinamide adenine dinucleotide phosphate - reduced → 14-methyl-pentadecanoyl-ACP + Nicotinamide adenine dinucleotide phosphate | cytosol | 1.3.1.10 | g.598.peg.4062 | -
14-methyl-trans-pentadec-2-enoyl-ACPNAD+ oxidoreductase (A-specific) | 14-methyl-trans-pentadec-2-enoyl-ACP + proton + Nicotinamide adenine dinucleotide - reduced → 14-methyl-pentadecanoyl-ACP + Nicotinamide adenine dinucleotide | cytosol | 1.3.1.9 | g.598.peg.2391 | -
enoyl-[acyl-carrier-protein] reductase (NADH) (n-C16:0) | proton + Nicotinamide adenine dinucleotide - reduced + trans-Hexadec-2-enoyl-[acyl-carrier protein] → Nicotinamide adenine dinucleotide + Palmitoyl-ACP (n-C16:0ACP) | cytosol | 1.3.1.9 | g.598.peg.2391 | -
3-oxoacyl-[acyl-carrier-protein] synthase (n-C18:0) | proton + Malonyl-[acyl-carrier protein] + Palmitoyl-ACP (n-C16:0ACP) → 3-Oxooctadecanoyl-[acyl-carrier protein] + acyl carrier protein + Carbon dioxide | cytosol | 2.3.1.41 | (g.598.peg.2698 or g.598.peg.1011) and (g.598.peg.2580 or g.598.peg.4204 or g.598.peg.1707) | -
3-oxoacyl-[acyl-carrier-protein] reductase (n-C18:0) | 3-Oxooctadecanoyl-[acyl-carrier protein] + proton + Nicotinamide adenine dinucleotide phosphate - reduced ⇌ (R)-3-Hydroxyoctadecanoyl-[acyl-carrier protein] + Nicotinamide adenine dinucleotide phosphate | cytosol | 1.1.1.100 | g.598.peg.3892 or g.598.peg.3935 or g.598.peg.3447 or g.598.peg.1279 or g.598.peg.1961 or g.598.peg.2595 or g.598.peg.4008 | -
enoyl-[acyl-carrier-protein] reductase (NADPH) (n-C16:0) | proton + Nicotinamide adenine dinucleotide phosphate - reduced + trans-Hexadec-2-enoyl-[acyl-carrier protein] → Nicotinamide adenine dinucleotide phosphate + Palmitoyl-ACP (n-C16:0ACP) | cytosol | 1.3.1.10 | g.598.peg.4062 | -
enoyl-[acyl-carrier-protein] reductase (NADH) (n-C18:0) | proton + Nicotinamide adenine dinucleotide - reduced + trans-octadec-2-enoyl-[acyl-carrier protein] → Nicotinamide adenine dinucleotide + Octadecanoyl-ACP (n-C18:0ACP) | cytosol | 1.3.1.9 | g.598.peg.2391 | -
enoyl-[acyl-carrier-protein] reductase (NADPH) (n-C18:0) | proton + Nicotinamide adenine dinucleotide phosphate - reduced + trans-octadec-2-enoyl-[acyl-carrier protein] → Nicotinamide adenine dinucleotide phosphate + Octadecanoyl-ACP (n-C18:0ACP) | cytosol | 1.3.1.10 | g.598.peg.4062 | -
enoyl-[acyl-carrier-protein] reductase (NADH) (n-C4:0) | But-2-enoyl-[acyl-carrier protein] + proton + Nicotinamide adenine dinucleotide - reduced → Butyryl-ACP (n-C4:0ACP) + Nicotinamide adenine dinucleotide | cytosol | 1.3.1.9 | g.598.peg.2391 | -
3-oxoacyl-[acyl-carrier-protein] synthase (n-C6:0) | Butyryl-ACP (n-C4:0ACP) + proton + Malonyl-[acyl-carrier protein] → 3-Oxohexanoyl-[acyl-carrier protein] + acyl carrier protein + Carbon dioxide | cytosol | 2.3.1.41 | (g.598.peg.1707 or g.598.peg.4204 or g.598.peg.2580) and (g.598.peg.2698 or g.598.peg.1011) | -
3-oxoacyl-[acyl-carrier-protein] reductase (n-C6:0) | 3-Oxohexanoyl-[acyl-carrier protein] + proton + Nicotinamide adenine dinucleotide phosphate - reduced ⇌ (R)-3-Hydroxyhexanoyl-[acyl-carrier protein] + Nicotinamide adenine dinucleotide phosphate | cytosol | 1.1.1.100 | g.598.peg.1279 or g.598.peg.1961 or g.598.peg.2595 or g.598.peg.4008 or g.598.peg.3892 or g.598.peg.3935 or g.598.peg.3447 | -
enoyl-[acyl-carrier-protein] reductase (NADPH) (n-C4:0) | But-2-enoyl-[acyl-carrier protein] + proton + Nicotinamide adenine dinucleotide phosphate - reduced → Butyryl-ACP (n-C4:0ACP) + Nicotinamide adenine dinucleotide phosphate | cytosol | 1.3.1.10 | g.598.peg.4062 | -
4mtpent2eACP[c][e]:nad[c]P+ oxidoreductase (A-specific) | 4-methyl-trans-pent-2-enoyl-ACP + proton + Nicotinamide adenine dinucleotide phosphate - reduced → 4-methyl-pentanoyl-ACP + Nicotinamide adenine dinucleotide phosphate | cytosol | 1.3.1.10 | g.598.peg.4062 | -
4-methyl-pentanoyl-ACPmalonyl-[acyl-carrier-protein] C-acyltransferase (decarboxylating) | 4-methyl-pentanoyl-ACP + proton + Malonyl-[acyl-carrier protein] → 6-methyl-3-oxo-heptanoyl-ACP + acyl carrier protein + Carbon dioxide | cytosol | 2.3.1.41 | (g.598.peg.2698 or g.598.peg.1011) and (g.598.peg.4204 or g.598.peg.2580 or g.598.peg.1707) | -
6-methyl-3-oxo-heptanoyl-ACPNADP+ oxidoreductase | 6-methyl-3-oxo-heptanoyl-ACP + proton + Nicotinamide adenine dinucleotide phosphate - reduced ⇌ 6-methyl-3-hydroxy-heptanoyl-ACP + Nicotinamide adenine dinucleotide phosphate | cytosol | 1.1.1.100 | g.598.peg.3447 or g.598.peg.3935 or g.598.peg.3892 or g.598.peg.4008 or g.598.peg.1961 or g.598.peg.1279 or g.598.peg.2595 | -
4-methyl-trans-pent-2-enoyl-ACPNAD+ oxidoreductase (A-specific) | 4-methyl-trans-pent-2-enoyl-ACP + proton + Nicotinamide adenine dinucleotide - reduced → 4-methyl-pentanoyl-ACP + Nicotinamide adenine dinucleotide | cytosol | 1.3.1.9 | g.598.peg.2391 | -
enoyl-[acyl-carrier-protein] reductase (NADH) (n-C6:0) | proton + Nicotinamide adenine dinucleotide - reduced + trans-Hex-2-enoyl-[acyl-carrier protein] → Hexanoyl-ACP (n-C6:0ACP) + Nicotinamide adenine dinucleotide | cytosol | 1.3.1.9 | g.598.peg.2391 | -
3-oxoacyl-[acyl-carrier-protein] synthase (n-C8:0) | proton + Hexanoyl-ACP (n-C6:0ACP) + Malonyl-[acyl-carrier protein] → 3-Oxooctanoyl-[acyl-carrier protein] + acyl carrier protein + Carbon dioxide | cytosol | 2.3.1.41 | (g.598.peg.2698 or g.598.peg.1011) and (g.598.peg.2580 or g.598.peg.4204 or g.598.peg.1707) | -
3-oxoacyl-[acyl-carrier-protein] reductase (n-C8:0) | 3-Oxooctanoyl-[acyl-carrier protein] + proton + Nicotinamide adenine dinucleotide phosphate - reduced ⇌ (R)-3-Hydroxyoctanoyl-[acyl-carrier protein] + Nicotinamide adenine dinucleotide phosphate | cytosol | 1.1.1.100 | g.598.peg.3447 or g.598.peg.3935 or g.598.peg.3892 or g.598.peg.4008 or g.598.peg.2595 or g.598.peg.1279 or g.598.peg.1961 | -
enoyl-[acyl-carrier-protein] reductase (NADPH) (n-C6:0) | proton + Nicotinamide adenine dinucleotide phosphate - reduced + trans-Hex-2-enoyl-[acyl-carrier protein] → Hexanoyl-ACP (n-C6:0ACP) + Nicotinamide adenine dinucleotide phosphate | cytosol | 1.3.1.10 | g.598.peg.4062 | -
6mthept2eACP[c][e]:nad[c]P+ oxidoreductase (A-specific) | 6-methyl-trans-hept-2-enoyl-ACP + proton + Nicotinamide adenine dinucleotide phosphate - reduced → 6-methyl-heptanoyl-ACP + Nicotinamide adenine dinucleotide phosphate | cytosol | 1.3.1.10 | g.598.peg.4062 | -
6-methyl-heptanoyl-ACPmalonyl-[acyl-carrier-protein] C-acyltransferase (decarboxylating) | 6-methyl-heptanoyl-ACP + proton + Malonyl-[acyl-carrier protein] → 8-methyl-3-oxo-nonanoyl-ACP + acyl carrier protein + Carbon dioxide | cytosol | 2.3.1.41 | (g.598.peg.2698 or g.598.peg.1011) and (g.598.peg.2580 or g.598.peg.4204 or g.598.peg.1707) | -
8-methyl-3-oxo-nonanoyl-ACPNADP+ oxidoreductase | 8-methyl-3-oxo-nonanoyl-ACP + proton + Nicotinamide adenine dinucleotide phosphate - reduced ⇌ 8-methyl-3-hydroxy-nonanoyl-ACP + Nicotinamide adenine dinucleotide phosphate | cytosol | 1.1.1.100 | g.598.peg.4008 or g.598.peg.2595 or g.598.peg.1279 or g.598.peg.1961 or g.598.peg.3447 or g.598.peg.3935 or g.598.peg.3892 | -
6-methyl-trans-hept-2-enoyl-ACPNAD+ oxidoreductase (A-specific) | 6-methyl-trans-hept-2-enoyl-ACP + proton + Nicotinamide adenine dinucleotide - reduced → 6-methyl-heptanoyl-ACP + Nicotinamide adenine dinucleotide | cytosol | 1.3.1.9 | g.598.peg.2391 | -
enoyl-[acyl-carrier-protein] reductase (NADH) (n-C8:0) | proton + Nicotinamide adenine dinucleotide - reduced + trans-Oct-2-enoyl-[acyl-carrier protein] → Nicotinamide adenine dinucleotide + Octanoyl-ACP (n-C8:0ACP) | cytosol | 1.3.1.9 | g.598.peg.2391 | -
3-oxoacyl-[acyl-carrier-protein] synthase (n-C10:0) | proton + Malonyl-[acyl-carrier protein] + Octanoyl-ACP (n-C8:0ACP) → 3-Oxodecanoyl-[acyl-carrier protein] + acyl carrier protein + Carbon dioxide | cytosol | 2.3.1.41 | (g.598.peg.1707 or g.598.peg.4204 or g.598.peg.2580) and (g.598.peg.2698 or g.598.peg.1011) | -
3-oxoacyl-[acyl-carrier-protein] reductase (n-C10:0) | 3-Oxodecanoyl-[acyl-carrier protein] + proton + Nicotinamide adenine dinucleotide phosphate - reduced ⇌ (R)-3-Hydroxydecanoyl-[acyl-carrier protein] + Nicotinamide adenine dinucleotide phosphate | cytosol | 1.1.1.100 | g.598.peg.1279 or g.598.peg.1961 or g.598.peg.2595 or g.598.peg.4008 or g.598.peg.3892 or g.598.peg.3935 or g.598.peg.3447 | -
enoyl-[acyl-carrier-protein] reductase (NADPH) (n-C8:0) | proton + Nicotinamide adenine dinucleotide phosphate - reduced + trans-Oct-2-enoyl-[acyl-carrier protein] → Nicotinamide adenine dinucleotide phosphate + Octanoyl-ACP (n-C8:0ACP) | cytosol | 1.3.1.10 | g.598.peg.4062 | -
8mtnon2eACP[c][e]:nad[c]P+ oxidoreductase (A-specific) | 8-methyl-trans-non-2-enoyl-ACP + proton + Nicotinamide adenine dinucleotide phosphate - reduced → 8-methyl-nonanoyl-ACP + Nicotinamide adenine dinucleotide phosphate | cytosol | 1.3.1.10 | g.598.peg.4062 | -
8-methyl-nonanoyl-ACPmalonyl-[acyl-carrier-protein] C-acyltransferase (decarboxylating) | 8-methyl-nonanoyl-ACP + proton + Malonyl-[acyl-carrier protein] → 10-methyl-3-oxo-undecanoyl-ACP + acyl carrier protein + Carbon dioxide | cytosol | 2.3.1.41 | (g.598.peg.4204 or g.598.peg.2580 or g.598.peg.1707) and (g.598.peg.2698 or g.598.peg.1011) | -
10-methyl-3-oxo-undecanoyl-ACPNADP+ oxidoreductase | 10-methyl-3-oxo-undecanoyl-ACP + proton + Nicotinamide adenine dinucleotide phosphate - reduced ⇌ 10-methyl-3-hydroxy-undecanoyl-ACP + Nicotinamide adenine dinucleotide phosphate | cytosol | 1.1.1.100 | g.598.peg.3892 or g.598.peg.3447 or g.598.peg.3935 or g.598.peg.1961 or g.598.peg.1279 or g.598.peg.2595 or g.598.peg.4008 | -
8-methyl-trans-non-2-enoyl-ACPNAD+ oxidoreductase (A-specific) | 8-methyl-trans-non-2-enoyl-ACP + proton + Nicotinamide adenine dinucleotide - reduced → 8-methyl-nonanoyl-ACP + Nicotinamide adenine dinucleotide | cytosol | 1.3.1.9 | g.598.peg.2391 | -
3-hydroxyacyl-CoA dehydratase (3-hydroxyisobutyryl-CoA) | 2-Methylprop-2-enoyl-CoA + Water → (S)-3-Hydroxyisobutyryl-CoA | cytosol | 4.2.1.17 | g.598.peg.3076 or g.598.peg.1767 or g.598.peg.1082 or g.598.peg.2160 or g.598.peg.1285 | -
3-hydroxyacyl-CoA ((R)-3-hydroxybutanoyl-CoA) | (R)-3-hydroxybutanoyl-CoA(4-) ⇌ crotonoyl-CoA(4-) + Water | cytosol | 4.2.1.55 | g.598.peg.1787 | -
3-hydroxyacyl-CoA dehydratase (3-hydroxybutanoyl-CoA) | (S)-3-hydroxybutanoyl-CoA(4-) ⇌ crotonoyl-CoA(4-) + Water | cytosol | 4.2.1.17 | g.598.peg.1285 or g.598.peg.1082 or g.598.peg.2160 or g.598.peg.1767 or g.598.peg.3076 | -
2-Methylprop-2-enoyl-CoA (2-Methylbut-2-enoyl-CoA) | 2-methylcrotonoyl-CoA(4-) + Water ⇌ (2S,3S)-3-hydroxy-2-methylbutanoyl-CoA(4-) | cytosol | 4.2.1.17 | (g.598.peg.3076 or g.598.peg.1767 or g.598.peg.1082 or g.598.peg.2160 or g.598.peg.1285) or g.598.peg.2741 | -
3-hydroxyacyl-CoA dehydrogenase (2-Methylacetoacetyl-CoA) | (2S,3S)-3-hydroxy-2-methylbutanoyl-CoA(4-) + Nicotinamide adenine dinucleotide ⇌ 2-methylacetoacetyl-CoA(4-) + proton + Nicotinamide adenine dinucleotide - reduced | cytosol | 1.1.1.35 | ((g.598.peg.1199 or g.598.peg.2741 or g.598.peg.1980) and g.598.peg.2741) or (g.598.peg.1199 or g.598.peg.2741 or g.598.peg.1980) | -
fatty-acid--CoA ligase (tetradecanoate) | ATP + Coenzyme A + tetradecanoate (n-C14:0) ⇌ AMP + Diphosphate + Tetradecanoyl-CoA (n-C14:0CoA) | cytosol | - | g.598.peg.781 or g.598.peg.2578 or g.598.peg.1944 or g.598.peg.2733 | -
C160 Fatty Acid Activation | ATP + Coenzyme A + Hexadecanoate (n-C16:0) → AMP + Palmitoyl-CoA (n-C16:0CoA) + Diphosphate | cytosol | 6.2.1.3 | (g.598.peg.1944 or g.598.peg.2578 or g.598.peg.781 or g.598.peg.2733) or (g.598.peg.465 or g.598.peg.781) | -
Fatty-Acid- Coenzyme A Ligase (Hexadecenoate) | ATP + Coenzyme A + Hexadecenoate (n-C16:1) ⇌ AMP + Hexadecenoyl-CoA (n-C16:1CoA) + Diphosphate | cytosol | - | g.598.peg.2578 or g.598.peg.781 or g.598.peg.1944 or g.598.peg.2733 | -
C180 Fatty Acid Activation | ATP + Coenzyme A + octadecanoate (n-C18:0) → AMP + Diphosphate + Stearoyl-CoA (n-C18:0CoA) | cytosol | 6.2.1.3 | g.598.peg.2733 or g.598.peg.1944 or g.598.peg.2578 or g.598.peg.781 | -
C181 Fatty Acid Activation | ATP + Coenzyme A + octadecenoate (n-C18:1) → AMP + Octadecenoyl-CoA (n-C18:1CoA) + Diphosphate | cytosol | 6.2.1.3 | g.598.peg.2733 or g.598.peg.781 or g.598.peg.2578 or g.598.peg.1944 | -
fatty-acid--CoA ligase (ANTEISO15) | ATP + Coenzyme A + Fatty acid (Anteiso-C15:0) ⇌ fa4coa,Anteiso-C15:0 CoA Anteisopentadecanoyl-CoA + AMP + Diphosphate | cytosol | 6.2.1.3 | g.598.peg.1944 or g.598.peg.2578 or g.598.peg.781 or g.598.peg.2733 | -
fatty-acid--CoA ligase (ANTEISO17) | ATP + Coenzyme A + Fatty acid (Anteiso-C17:0) ⇌ fa12coa,Anteiso-C17:0 CoA Anteisoheptadecanoyl-CoA + AMP + Diphosphate | cytosol | 6.2.1.3 | g.598.peg.2733 or g.598.peg.1944 or g.598.peg.2578 or g.598.peg.781 | -
fatty-acid--CoA ligase (ISO14) | ATP + Coenzyme A + Fatty acid (Iso-C14:0) ⇌ AMP + fa1coa,Iso-C14:0 CoA Isotetradecanoyl-CoA + Diphosphate | cytosol | 6.2.1.3 | g.598.peg.2733 or g.598.peg.2578 or g.598.peg.781 or g.598.peg.1944 | -
fatty-acid--CoA ligase (ISO15) | ATP + Coenzyme A + Fatty acid (Iso-C15:0) ⇌ AMP + fa3coa,Iso-C15:0 CoA Isopentadecanoyl-CoA + Diphosphate | cytosol | 6.2.1.3 | g.598.peg.2733 or g.598.peg.1944 or g.598.peg.781 or g.598.peg.2578 | -
fatty-acid--CoA ligase (ISO16) | ATP + Coenzyme A + Fatty acid (iso-C16:0) ⇌ AMP + fa6coa,Iso-C16:0 CoA Isohexadecanoyl-CoA + Diphosphate | cytosol | 6.2.1.3 | g.598.peg.781 or g.598.peg.2578 or g.598.peg.1944 or g.598.peg.2733 | -
fatty-acid--CoA ligase (ISO17) | ATP + Coenzyme A + Fatty acid (Iso-C17:0) ⇌ AMP + fa11coa, Iso-C17:0 CoA Isoheptadecanoyl-CoA + Diphosphate | cytosol | 6.2.1.3 | g.598.peg.2733 or g.598.peg.1944 or g.598.peg.2578 or g.598.peg.781 | -
3-hydroxyacyl-CoA dehydrogenase (acetoacetyl-CoA) | Acetoacetyl-CoA + proton + Nicotinamide adenine dinucleotide - reduced ⇌ (S)-3-hydroxybutanoyl-CoA(4-) + Nicotinamide adenine dinucleotide | cytosol | 1.1.1.35 | (g.598.peg.2741 and (g.598.peg.1199 or g.598.peg.1980 or g.598.peg.2741)) or (g.598.peg.1980 or g.598.peg.2741 or g.598.peg.1199) | -
3-hydroxyacyl-CoA dehydrogenase (3-oxohexanoyl-CoA) | 3-Oxohexanoyl-CoA + proton + Nicotinamide adenine dinucleotide - reduced ⇌ (S)-3-Hydroxyhexanoyl-CoA + Nicotinamide adenine dinucleotide | cytosol | 1.1.1.35 | (g.598.peg.2741 and (g.598.peg.1199 or g.598.peg.1980 or g.598.peg.2741)) or (g.598.peg.1980 or g.598.peg.2741 or g.598.peg.1199) | -
3-hydroxyacyl-CoA dehydrogenase (3-oxooctanoyl-CoA) | 3-Oxooctanoyl-CoA + proton + Nicotinamide adenine dinucleotide - reduced ⇌ (S)-3-Hydroxyoctanoyl-CoA + Nicotinamide adenine dinucleotide | cytosol | 1.1.1.35 | (g.598.peg.2741 and (g.598.peg.1199 or g.598.peg.2741 or g.598.peg.1980)) or (g.598.peg.1980 or g.598.peg.2741 or g.598.peg.1199) | -
3-hydroxyacyl-CoA dehydratase (3-hydroxyoctanoyl-CoA) | (S)-3-Hydroxyoctanoyl-CoA ⇌ Water + trans-Oct-2-enoyl-CoA | cytosol | 4.2.1.17 | g.598.peg.1767 or g.598.peg.3076 or g.598.peg.1285 or g.598.peg.1082 or g.598.peg.2160 | -
3-hydroxyacyl-CoA dehydrogenase (3-oxodecanoyl-CoA) | 3-Oxodecanoyl-CoA + proton + Nicotinamide adenine dinucleotide - reduced ⇌ (S)-3-Hydroxydecanoyl-CoA + Nicotinamide adenine dinucleotide | cytosol | 1.1.1.35 | ((g.598.peg.1980 or g.598.peg.2741 or g.598.peg.1199) and g.598.peg.2741) or (g.598.peg.1199 or g.598.peg.2741 or g.598.peg.1980) | -
3-hydroxyacyl-CoA dehydratase (3-hydroxydecanoyl-CoA) | (S)-3-Hydroxydecanoyl-CoA ⇌ trans-Dec-2-enoyl-CoA + Water | cytosol | 4.2.1.17 | g.598.peg.2160 or g.598.peg.1082 or g.598.peg.1285 or g.598.peg.3076 or g.598.peg.1767 | -
3-hydroxyacyl-CoA dehydrogenase (3-oxododecanoyl-CoA) | 3-Oxododecanoyl-CoA + proton + Nicotinamide adenine dinucleotide - reduced ⇌ (S)-3-Hydroxydodecanoyl-CoA + Nicotinamide adenine dinucleotide | cytosol | 1.1.1.35 | (g.598.peg.2741 and (g.598.peg.1199 or g.598.peg.1980 or g.598.peg.2741)) or (g.598.peg.1199 or g.598.peg.1980 or g.598.peg.2741) | -
3-hydroxyacyl-CoA dehydratase (3-hydroxydodecanoyl-CoA) | (S)-3-Hydroxydodecanoyl-CoA ⇌ trans-Dodec-2-enoyl-CoA + Water | cytosol | 4.2.1.17 | g.598.peg.1285 or g.598.peg.1082 or g.598.peg.2160 or g.598.peg.1767 or g.598.peg.3076 | -
3-hydroxyacyl-CoA dehydrogenase (3-oxotetradecanoyl-CoA) | 3-Oxotetradecanoyl-CoA + proton + Nicotinamide adenine dinucleotide - reduced ⇌ (S)-3-Hydroxytetradecanoyl-CoA + Nicotinamide adenine dinucleotide | cytosol | 1.1.1.35 | (g.598.peg.2741 and (g.598.peg.2741 or g.598.peg.1980 or g.598.peg.1199)) or (g.598.peg.1199 or g.598.peg.2741 or g.598.peg.1980) | -
3-hydroxyacyl-CoA dehydratase (3-hydroxytetradecanoyl-CoA) | (S)-3-Hydroxytetradecanoyl-CoA ⇌ Water + trans-Tetradec-2-enoyl-CoA | cytosol | 4.2.1.17 | g.598.peg.1082 or g.598.peg.2160 or g.598.peg.1285 or g.598.peg.3076 or g.598.peg.1767 | -
3-hydroxyacyl-CoA dehydrogenase (3-oxohexadecanoyl-CoA) | 3-oxopalmitoyl-CoA(4-) + proton + Nicotinamide adenine dinucleotide - reduced ⇌ (S)-3-Hydroxyhexadecanoyl-CoA + Nicotinamide adenine dinucleotide | cytosol | 1.1.1.35 | ((g.598.peg.1199 or g.598.peg.2741 or g.598.peg.1980) and g.598.peg.2741) or (g.598.peg.1980 or g.598.peg.2741 or g.598.peg.1199) | -
3-hydroxyacyl-CoA dehydratase (3-hydroxyhexadecanoyl-CoA) | (S)-3-Hydroxyhexadecanoyl-CoA ⇌ Water + trans-Hexadec-2-enoyl-CoA | cytosol | 4.2.1.17 | g.598.peg.1285 or g.598.peg.1082 or g.598.peg.2160 or g.598.peg.1767 or g.598.peg.3076 | -
3-hydroxyadipyl-CoA dehydrogenase (NADH) | (3S)-3-Hydroxyadipyl-CoA + Nicotinamide adenine dinucleotide → proton + Nicotinamide adenine dinucleotide - reduced + 3-Oxoadipyl-CoA | cytosol | 1.1.1.35 | ((g.598.peg.1199 or g.598.peg.2741 or g.598.peg.1980) and g.598.peg.2741) or (g.598.peg.1980 or g.598.peg.2741 or g.598.peg.1199) | -
beta-ketoacyl-ACP synthase | Acetyl-ACP + proton + Malonyl-[acyl-carrier protein] → acyl carrier protein + Acetoacetyl-ACP + Carbon dioxide | cytosol | 2.3.1.41 | (g.598.peg.1011 or g.598.peg.2698) and (g.598.peg.4204 or g.598.peg.2580 or g.598.peg.1707) | -
3-oxoacyl-[acyl-carrier-protein] reductase (n-C4:0) | Acetoacetyl-ACP + proton + Nicotinamide adenine dinucleotide phosphate - reduced ⇌ (3R)-3-Hydroxyacyl-[acyl-carrier protein] + Nicotinamide adenine dinucleotide phosphate | cytosol | 1.1.1.100 | g.598.peg.3447 or g.598.peg.3935 or g.598.peg.3892 or g.598.peg.4008 or g.598.peg.1279 or g.598.peg.1961 or g.598.peg.2595 | -

Subsystem: Fatty acid synthesis